# Sulfur cycle - Chromobacterium sp. Rain0013
KEGG pathway chru01320
Organism: Chromobacterium sp. Rain0013 (Prokaryotes > Bacteria > Betaproteobacteria > Chromobacterium)
The steps and any description are KEGG's general ones. This genome's genes are matched to them by orthology.
Only part of this genome's gene assignments is listed here.
Class: Pathway map

Reactions
  3'-Phosphoadenylyl sulfate => Sulfite. Thioredoxin + 3'-Phosphoadenylyl sulfate <=> Thioredoxin disulfide + Sulfite + Adenosine 3',5'-bisphosphate (R02021, EC 1.8.4.8). Catalysed by phosphoadenosine phosphosulfate reductase: DXT74_09360.
